Glycolysis / Gluconeogenesis in Zymomonas mobilis subsp. pomaceae ATCC 29192
Subsystem of KBase model GCF_000218875.1, a genome-scale metabolic model of Zymomonas mobilis subsp. pomaceae ATCC 29192. It holds 15 reactions and 16 genes.
The model file names no subsystems; reactions are grouped by the subsystem or pathway that their identifiers have in BiGG, VMH, KEGG or MetaCyc, so a group may be only a fragment of its pathway.

1. ATP:pyruvate 2-O-phosphotransferase (rxn00148_c0), EC 2.7.1.40
   ATP + Pyruvate ⇌ ADP + Phosphoenolpyruvate + H+  (cytosol)
   Genes: ZYMOP_RS05415
   KEGG R00200

2. 2-phospho-D-glycerate hydro-lyase (phosphoenolpyruvate-forming) (rxn00459_c0), EC 4.2.1.11
   2-Phospho-D-glycerate ⇌ H2O + Phosphoenolpyruvate  (cytosol)
   Genes: ZYMOP_RS07780
   KEGG R00658

3. D-Glyceraldehyde-3-phosphate:NAD+ oxidoreductase(phosphorylating) (rxn00781_c0), EC 1.2.1.12, 1.2.1.59
   NAD + Phosphate + Glyceraldehyde3-phosphate ⇌ NADH + H+ + 1,3-Bisphospho-D-glycerate  (cytosol)
   Genes: ZYMOP_RS05095
   KEGG R01061

4. ATP:3-phospho-D-glycerate 1-phosphotransferase (rxn01100_c0), EC 2.7.2.3
   ATP + 3-Phosphoglycerate ⇌ ADP + 1,3-Bisphospho-D-glycerate  (cytosol)
   Genes: ZYMOP_RS05090
   KEGG R01512

5. D-glyceraldehyde-3-phosphate aldose-ketose-isomerase (rxn00747_c0), EC 5.3.1.1
   Glyceraldehyde3-phosphate ⇌ Glycerone-phosphate  (cytosol)
   Genes: ZYMOP_RS03860
   KEGG R01015

6. acetyl-CoA:enzyme N6-(dihydrolipoyl)lysine S-acetyltransferase (rxn01871_c0), EC 2.3.1.12
   Acetyl-CoA + Dihydrolipoamide ⇌ CoA + S-Acetyldihydrolipoamide  (cytosol)
   Genes: ZYMOP_RS03645
   KEGG R02569

7. 2-(alpha-Hydroxyethyl)thiamine diphosphate:lipoamide (rxn02342_c0), EC 1.2.4.1
   Lipoamide + 2-Hydroxyethyl-ThPP ⇌ TPP + S-Acetyldihydrolipoamide  (cytosol)
   Genes: ZYMOP_RS07805 and ZYMOP_RS07800
   KEGG R03270

8. rxn00544 (rxn00544_c0), EC 4.1.1.1
   TPP + Acetaldehyde ⇌ 2-Hydroxyethyl-ThPP  (cytosol)
   Genes: ZYMOP_RS08810
   KEGG R00755

9. pyruvate:thiamin diphosphate acetaldehydetransferase (decarboxylating) (rxn00011_c0), EC 1.2.4.1, 2.2.1.6, 4.1.1.1
   Pyruvate + TPP + H+ → CO2 + 2-Hydroxyethyl-ThPP  (cytosol)
   Genes: ZYMOP_RS08810 or (ZYMOP_RS00800 and ZYMOP_RS00805) or (ZYMOP_RS07805 and ZYMOP_RS07800)
   KEGG R00014

10. 2-Phospho-D-glycerate 2,3-phosphomutase (rxn01106_c0), EC 5.4.2.1, 5.4.2.11, 5.4.2.12
   2-Phospho-D-glycerate ⇌ 3-Phosphoglycerate  (cytosol)
   Genes: ZYMOP_RS00355
   KEGG R01518

11. Ethanol:NAD+ oxidoreductase (rxn00543_c0), EC 1.1.1.1, 1.1.1.71
   NAD + Ethanol ⇌ NADH + H+ + Acetaldehyde  (cytosol)
   Genes: ZYMOP_RS07845
   KEGG R00754

12. alpha-D-Glucose 6-phosphate ketol-isomerase (rxn01977_c0), EC 5.1.3.15, 5.3.1.9
   D-glucose-6-phosphate ⇌ beta-D-Glucose 6-phosphate  (cytosol)
   Genes: ZYMOP_RS00480
   KEGG R02739

13. beta-D-Glucose 6-phosphate ketol-isomerase (rxn02380_c0), EC 5.3.1.9
   beta-D-Glucose 6-phosphate ⇌ D-fructose-6-phosphate  (cytosol)
   Genes: ZYMOP_RS00480
   KEGG R03321

14. ATP:beta-D-glucose 6-phosphotransferase (rxn01169_c0), EC 2.7.1.1, 2.7.1.2
   ATP + beta-D-Glucose ⇌ ADP + H+ + beta-D-Glucose 6-phosphate  (cytosol)
   Genes: ZYMOP_RS04270
   KEGG R01600

15. D-glucose 1-epimerase (rxn01171_c0), EC 5.1.3.3
   D-Glucose ⇌ beta-D-Glucose  (cytosol)
   Genes: ZYMOP_RS01950
   KEGG R01602